One subsystem of Seed224308_1_SEED_model: B. subtilis (wbryant/incognito), a genome-scale metabolic model of an organism or community that the file does not name: 3 reactions and 4 genes.
The model file names no subsystems; reactions are grouped by the subsystem or pathway that their identifiers have in BiGG, VMH, KEGG or MetaCyc, so a group may be only a fragment of its pathway.

- UDP-MurNAc + ATP + L-Alanine -> UDP-N-acetylmuramoyl-L-alanine + H+ + Phosphate + ADP in the cytosol. UDP-N-acetylmuramate:L-alanine ligase (ADP-forming) (EC 6.3.2.8), encoded by Bsu2975.
- UDP-N-acetylmuramoyl-L-alanine + D-Glutamate + ATP -> H+ + Phosphate + UDP-N-acetylmuramoyl-L-alanyl-D-glutamate + ADP in the cytosol. UDP-N-acetylmuramoyl-L-alanine:D-glutamate ligase(ADP-forming) (EC 6.3.2.9), encoded by Bsu1522.
- L-Glutamate <-> D-Glutamate in the cytosol. L-Glutamate racemase (EC 5.1.1.3), encoded by Bsu2676 or Bsu2835.

Genes: Bsu1522, Bsu2975, Bsu2676, Bsu2835

Subsystem: D-Glutamine and D-glutamate metabolism